# Sulfur cycle - Typha angustifolia (narrow-leaf cattail)
KEGG pathway tang01320
Organism: Typha angustifolia (narrow-leaf cattail) (Eukaryotes > Plants > Monocots > Cattail family)
Derived from the reference map by orthology, which does not show that the pathway is active here.
Only part of this genome's gene assignments is listed here.
Class: Pathway map

[Reactions]
Adenylyl sulfate => 3'-Phosphoadenylyl sulfate. ATP + Adenylyl sulfate <=> ADP + 3'-Phosphoadenylyl sulfate (R00509, EC 2.7.1.25). Catalysed by adenylylsulfate kinase: 140763444.
Hydrogen sulfide => L-Cysteine. O-Acetyl-L-serine + Hydrogen sulfide <=> L-Cysteine + Acetate (R00897, EC 2.5.1.47). Catalysed by L-3-cyanoalanine synthase/ cysteine synthase: 140760951.

[Other genes on the map]
140759202: sulfite reductase (ferredoxin) [K00392; EC 1.8.7.1]

[Modules complete in this genome]
Cysteine biosynthesis, serine => cysteine (M00021)
Assimilatory sulfate reduction, plants, sulfate => H2S (M00987)
